Exchange and demand reactions in Achromobacter xylosoxidans
Subsystem of Achromobacter xylosoxidans GCA_001299035.1 (cristalzucsd/Achromobacter_xylosoxidans), a genome-scale metabolic model of Achromobacter xylosoxidans. It holds 356 reactions.

Boundary reactions, extracellular, both ways: Phosphate; CO2; Iron (Fe3+); H+; Manganese; Succinate; Fe2+; Zinc; Magnesium; Calcium; Nickel; Copper; Selenate; Co2+; H2O; Molybdate; Sulfate; Ammonium; Potassium; Sodium; Chloride; O2; Tungstate; Selenite.
Boundary reactions, extracellular, leaves the system: L-Methionine; L-Methionine Sulfoxide; N-Acetyl-D-glucosamine; Cellobiose; L-Carnitine; Hypoxanthine; L-Isoleucine; Choline; L-Lactate; L-Leucine; D-Gluconate; Nitrate; Ornithine; L-Glutamine; L-Proline; Glycerol; D-Mannose; Adenine; 4-Aminobutanoate; Acetate; 2-Oxoglutarate; L-Alanine; L-Arginine; L-Aspartate; Pyruvate; Thymidine; D-Ribose; L-Tyrosine; Cytidine; Deoxycytidine; Fumarate; D-Sorbitol; L-Glutamate; Guanine; Biotin; Putrescine; Spermidine; Thymine; Xanthosine; D-Glucose; Allantoin; Uracil; L-Valine; Xanthine; Deoxyguanosine; L-Arabinose; D-Fructose; D-Galactose; D-Xylose; Deoxyuridine; Formate; Glycine; Hydrogen; L-Lysine; L-Serine; Thiamin; L-Tryptophan; Deoxyinosine; FMN; Oxidized glutathione; Trimethylamine N-oxide; Acetaldehyde; Melibiose; Sucrose; Trehalose; Hexadecenoate (n-C16:1); D-Lactate; Tetradecenoate (n-C14:1); Hydrogen sulfide; Reduced glutathione; Meso-2,6-Diaminoheptanedioate; N-Acetylneuraminate; AMP; Dihydroxyacetone; L-Fucose; D-Methionine; L-tartrate; Taurine; Maltopentaose; D-Glyceraldehyde; D-Glucuronate; NMN; Urea; D-Fructose 6-phosphate; L-Rhamnose; Tetradecanoate (n-C14:0); Glycolate; D-Glucose 6-phosphate; 2-Dehydro-3-deoxy-D-gluconate; S-Methyl-L-methionine; D-Galactarate; L-Idonate; Indole; 3-hydroxycinnamic acid; Acetoacetate; N-Acetyl-D-mannosamine; D-Galacturonate; Adenosine; Inosine; Glycerol 3-phosphate; Butyrate (n-C4:0); Lactose; Octadecanoate (n-C18:0); Cob(I)alamin; Nicotinate; Deoxyadenosine; D-Serine; D-Glucosamine 6-phosphate; 1,5-Diaminopentane; Octadecenoate (n-C18:1); Cyanate; D-Galactonate; Glycine betaine; Sulfite; L-Ascorbate; Beta-Alanine; Agmatine; Myo-Inositol hexakisphosphate; Phosphonate; Hexanoate (n-C6:0); L-Lyxose; N-Acetylmuramate; Decanoate (n-C10:0); D-Allose; Octanoate (n-C8:0); Gamma-butyrobetaine; L-Xylulose; GDP; GTP; Trimethylamine; D-Fructuronate; Maltotriose; Cobinamide; Aerobactin; Coprogen; Methane; Adenosylcobalamin; Propionate (n-C3:0); Nitric oxide; Flavin adenine dinucleotide oxidized; Methanol; Fe(III)dicitrate; Fe(III)hydroxamate; Ferrichrome; Fe-enterobactin; Generic ferrioxamine-Fe-III; 3 AMP; Guanosine 3 phosphate; 3 UMP; (R)-Glycerate.
Boundary reactions, extracellular, leaves the system: (enterobacterial common antigen)x4 core oligosaccharide lipid A; D-Malate; Mercury charged 2; Protoheme; Methanesulfonate; 2',3'-Cyclic AMP; 2',3'-Cyclic GMP; 2',3'-Cyclic UMP; Sulfoacetate; Butanesulfonate; Ethanesulfonate; Tyramine; IMP; Fe(III)hydoxamate, unloaded; 2,3-diaminopropionate; Cadmium; Enterochelin; Ferrichrome minus Fe(III); Cys Gly; N,N'-diacetylchitobiose; GMP; Hydrogen peroxide; UMP; Pyridoxamine; Fructoselysine; Phosphoethanolamine KDO(2)-lipid (A); Hepta-acylated core oligosaccharide lipid A (E. coli); Ethanolamine; Hexadecanoate (n-C16:0); D-Glucarate; D-Alanine; D-Mannitol; Maltose; (R)-Pantothenate; L-Asparagine; Citrate; L-Malate; D-Glucosamine; Myo-Inositol; L-Phenylalanine; L-Threonine; Uridine; Dodecanoate (n-C12:0); Alpha-D-Ribose 5-phosphate; Glycerol 2-phosphate; Hepta-acylated KDO(2)-lipid (A); CMP; Maltohexaose; Cytosine; Ethanol; Sn-Glycero-3-phosphoethanolamine; Phenylacetaldehyde; L-Histidine; Dimethyl sulfoxide; (S)-Propane-1,2-diol; Phenylpropanoate; N-Acetyl-D-glucosamine 1-phosphate; Galactitol; D-Glucuronate 1-phosphate; L-Threonine O-3-phosphate; Formaldehyde; Pyridoxine; N-Acetyl-D-galactosamine; Sulfur dioxide; Dimethyl sulfide; N-Acetyl-D-galactosamine 1-phosphate; Hydrogen cyanide; Phosphotyrosine; UDP-N-acetyl-D-glucosamine; UDP-N-acetyl-D-galactosamine; UDPglucose; UDPgalactose; UDP-D-glucuronate; 1,4-alpha-D-glucan; O-Phospho-L-serine; Xanthosine 5'-phosphate; DAMP; DIMP C10H12N4O7P; Isethionic acid; Arsenite; Thiocyanate; Ferric 2,3-dihydroxybenzoylserine; Ferroxamine minus Fe(3); Sn-Glycero-3-phosphocholine; Glycerophosphoglycerol; Sn-Glycero-3-phospho-1-inositol; Glycerophosphoserine; Phenethylamine; 3,4-Dihydroxyphenylacetaldehyde; L-Cysteine; Guanosine; Orotate; 2(alpha-D-Mannosyl)-D-glycerate; L-methionine-R-sulfoxide; DGMP; 4-Hydroxyphenylacetaldehyde; 3-(3-hydroxy-phenyl)propionate; D-Mannose 6-phosphate; Thiosulfate; Nitrous oxide; Maltotetraose; D-Alanyl-D-alanine; DTMP; Lipoate; Pyridoxal; D-Glucose 1-phosphate; L-Prolinylglycine; Beta D-Galactose; DUMP; (R)-Propane-1,2-diol; Superoxide anion; Alpha-D-Galactose 1-phosphate; DCMP; 2',3'-Cyclic CMP; 3 CMP; Urate; Shikimate; Coprogen unloaded (no Fe(III)); Silver; D-Cysteine; O-Acetyl-L-serine; Cu+; Aerobactin minus Fe3; Dopamine; D-tartrate; L-Galactonate; L-Homoserine; D-Carnitine; L-alanine-D-glutamate-meso-2,6-diaminoheptanedioate-D-alanine; 5-Dehydro-D-gluconate; L-alanine-D-glutamate-meso-2,6-diaminoheptanedioate; Psicoselysine; N-Acetyl-D-glucosamine(anhydrous)N-Acetylmuramic acid; Propanal; L-alanine-D-glutamate; 5-Methylthio-D-ribose; L-alanine-L-glutamate; Tetracycline; Minocycline; Arbutin; D-Xylonate; (2R,4S)-2-methyl-2,3,3,4-tetrahydroxytetrahydrofuran; Doxorubicin; 2,3-Dihydroxypropane-1-sulfonate; Cesium ion; Fusidic acid; Methylphosphonic acid; Chloramphenicol; Novobiocin; 2 Deoxy D glucose.
Boundary reactions, extracellular, leaves the system: Sulphoquinovose; 4-aminobenzoyl-glutamate; Rifampin; 1-O-methyl-Beta-D-glucuronate; Quinate; 3-Hydroxypropanoate; 2-Oxobutanoate; Glyoxylate; Glycogen; Gamma-glutamyl-gamma aminobutyric acid; 4-Hydroxybenzoate; Oxalate; N-Acetyl-L-glutamate; D-Glutamate; L-Citrulline; Hydroxylamine; Gly asp L; Gly glu L; L alanylglycine; Gly pro L; Ala L asp L; Ala Gln; Ala L glu L; Ala His; Ala Leu; Ala L Thr L; Gly asn L; Gly Gln; Gly Met; Met L ala L.
Boundary reactions, cytoplasm, leaves the system: Uracil.
Boundary reactions, extracellular, closed by default: Nitrite.